One subsystem of Erythranthe_guttata_SEED_model (dengxiao01/model_contorl), a genome-scale metabolic model of Erythranthe guttata: 4 reactions and 2 genes.
The model file names no subsystems; reactions are grouped by the subsystem or pathway that their identifiers have in BiGG, VMH, KEGG or MetaCyc, so a group may be only a fragment of its pathway.

- O2 + 2 H+ + 2-methoxy-6-(all-trans-nonaprenyl)phenol → H2O + 2-methoxy-6-all trans-nonaprenyl-1,4-benzoquinol in the mitochondria_0. RXN-9241 (EC 1.14.3.-), encoded by unknown gene.
- S-Adenosyl-L-methionine + 2-methoxy-6-all trans-nonaprenyl-1,4-benzoquinol → S-Adenosyl-homocysteine + H+ + 2-methoxy-3-methyl-6-all-trans-nonaprenyl-1,4-benzoquinol in the mitochondria_0. RXN-9242 (EC 2.1.1.201), encoded by Migut.L01902.1.
- S-Adenosyl-L-methionine + 3-demethylubiquinol-9 ⇌ S-Adenosyl-homocysteine + H+ + 2,3-dimethoxy-5-methyl-6-[(2E,6E,10E,14E,18E,22E,26E,30E)-3,7,11,15,19,23,27,31,35-nonamethylhexatriaconta-2,6,10,14,18,22,26,30,34-nonaen-1-yl]benzene-1,4-diol in the mitochondria_0. 3 Demethylubiquinone 9 3 O methyltransferase m0 (EC 2.1.1.64), encoded by Migut.M00217.1.
- NADH + O2 + H+ + 2-methoxy-3-methyl-6-all-trans-nonaprenyl-1,4-benzoquinol ⇌ H2O + NAD + 3-demethylubiquinol-9 in the mitochondria_0. RXN-9243 (EC 1.14.-.-), encoded by unknown gene.

Genes: Migut.M00217.1, Migut.L01902.1

Subsystem: ubiquinol-9 biosynthesis (prokaryotic)